Enterobacter-Hormaechei (paromita98/RECONSTRUCTION-OF-GENOME-SCALE-METABOLIC-MODEL): PWY-8275
Organism: Enterobacter hormaechei
3 reactions and 1 gene.

- H+ + CO2 + Acetyl-CoA + 2 Reducedferredoxin <=> Pyruvate + CoA + 2 Oxidizedferredoxin in the cytosol. pyruvate ferredoxin oxidoreductase (EC 1.2.7.1), encoded by NZ_CP035385_1_2494561_2498061.
- 2 H+ + Pyruvate + CoA + FMN => CO2 + Acetyl-CoA + FMNH2 in the cytosol. PDH2 (EC 1.2.7.1, 1.2.7.2), no gene assigned.
- CoA + 2-Oxobutyrate + 2 Oxidizedferredoxin => H+ + CO2 + Propionyl-CoA + 2 Reducedferredoxin in the cytosol. 2-oxobutanoate:ferredoxin 2-oxidoreductase (CoA-propionylating) (EC 1.2.7.1, 1.2.7.2), no gene assigned.